superpathway of chorismate metabolism in an organism or community that the file does not name
Subsystem of bin4.mdl (vicru93/Community-scale-metabolic-modelling-in-AD), a genome-scale metabolic model of an organism or community that the file does not name. It holds 3 reactions.
The model file names no subsystems; reactions are grouped by the subsystem or pathway that their identifiers have in BiGG, VMH, KEGG or MetaCyc, so a group may be only a fragment of its pathway.

- 1-4-Dihydroxy-2-naphthoate + Farnesylfarnesylgeraniol → 2-Demethylmenaquinol 8 + CO2 + PPi in the cytosol. 1,4-dihydroxy-2-naphthoate octaprenyltransferase (EC 2.5.1.74), no gene assigned.
- 2-Octaprenyl-3-methyl-5-hydroxy-6-methoxy-1,4-benzoquinol + S-Adenosyl-L-methionine → S-Adenosyl-homocysteine + H+ + Ubiquinol-8 in the cytosol. 5-demethylubiquinone-8 methyltransferase (EC 2.1.1.64), no gene assigned.
- S-Adenosyl-L-methionine + 2-Octaprenyl-6-methoxy-1,4-benzoquinol → S-Adenosyl-homocysteine + H+ + 2-Octaprenyl3-methyl-6-methoxy- 1,4-benzoquinol in the cytosol. 2-Octaprenyl-6-methoxy-benzoquinol methylase (EC 2.1.1.201), no gene assigned.